One subsystem of bsubtilis (hollowjellyfish0405/GEM-Analysis-gapseq-AlphaGEM-Zebrafish), a genome-scale metabolic model of an organism or community that the file does not name: 15 reactions and 4 genes.

1. NAD+ phosphohydrolase, EC 3.6.1.23, 3.6.1.9, 3.6.1.19
   H2O + NAD → 2 H+ + AMP + Nicotinamide ribonucleotide  (cytosol)
   Genes: sp_O31801_O31801 or sp_O34919_O34919 or sp_P37556_P37556 or sp_Q02169_Q02169

2. FAD nucleotidohydrolase, EC 3.6.1.23, 3.6.1.9, 3.6.1.19
   H2O + FAD → 2 H+ + AMP + FMN  (cytosol)
   Genes: sp_O31801_O31801 or sp_O34919_O34919 or sp_P37556_P37556 or sp_Q02169_Q02169

3. UDP-glucose glucophosphohydrolase, EC 3.6.1.23, 3.6.1.9, 3.6.1.19
   H2O + UDP-glucose → 2 H+ + UMP + Glucose-1-phosphate  (cytosol)
   Genes: sp_O31801_O31801 or sp_O34919_O34919 or sp_P37556_P37556 or sp_Q02169_Q02169

4. GTP diphosphohydrolase (diphosphate-forming), EC 3.6.1.23, 3.6.1.9, 3.6.1.19
   H2O + GTP → PPi + 2 H+ + GMP  (cytosol)
   Genes: sp_O31801_O31801 or sp_O34919_O34919 or sp_P37556_P37556 or sp_Q02169_Q02169

5. 3'-phosphoadenylyl-sulfate sulfohydrolase, EC 3.6.1.23, 3.6.1.9, 3.6.1.19
   H2O + 3-phosphoadenylylsulfate → 2 H+ + Adenosine 3-5-bisphosphate + Sulfate  (cytosol)
   Genes: sp_O31801_O31801 or sp_O34919_O34919 or sp_P37556_P37556 or sp_Q02169_Q02169

6. Uridine triphosphate pyrophosphohydrolase, EC 3.6.1.23, 3.6.1.9, 3.6.1.19
   H2O + UTP → PPi + 2 H+ + UMP  (cytosol)
   Genes: sp_O31801_O31801 or sp_O34919_O34919 or sp_P37556_P37556 or sp_Q02169_Q02169

7. Inosine 5'-triphosphate pyrophosphohydrolase, EC 3.6.1.23, 3.6.1.9, 3.6.1.19
   H2O + ITP → PPi + 2 H+ + IMP  (cytosol)
   Genes: sp_O31801_O31801 or sp_O34919_O34919 or sp_P37556_P37556 or sp_Q02169_Q02169

8. 2'-Deoxyguanosine 5'-triphosphate diphosphohydrolase, EC 3.6.1.23, 3.6.1.9, 3.6.1.19
   H2O + dGTP → PPi + 2 H+ + dGMP  (cytosol)
   Genes: sp_O31801_O31801 or sp_O34919_O34919 or sp_P37556_P37556 or sp_Q02169_Q02169

9. dUTP nucleotidohydrolase, EC 3.6.1.23, 3.6.1.9, 3.6.1.19
   H2O + dUTP → PPi + 2 H+ + dUMP  (cytosol)
   Genes: sp_O31801_O31801 or sp_O34919_O34919 or sp_P37556_P37556 or sp_Q02169_Q02169

10. XTP pyrophosphohydrolase, EC 3.6.1.23, 3.6.1.9, 3.6.1.19
   H2O + XTP → PPi + 2 H+ + XMP  (cytosol)
   Genes: sp_O31801_O31801 or sp_O34919_O34919 or sp_P37556_P37556 or sp_Q02169_Q02169

11. Deamino-NAD+ nucleotidohydrolase, EC 3.6.1.23, 3.6.1.9, 3.6.1.19
   H2O + Deamido-NAD → 2 H+ + AMP + Nicotinate ribonucleotide  (cytosol)
   Genes: sp_O31801_O31801 or sp_O34919_O34919 or sp_P37556_P37556 or sp_Q02169_Q02169

12. Dephospho-CoA nucleotidohydrolase, EC 3.6.1.23, 3.6.1.9, 3.6.1.19
   H2O + Dephospho-CoA → 2 H+ + AMP + Phosphopantetheine  (cytosol)
   Genes: sp_O31801_O31801 or sp_O34919_O34919 or sp_P37556_P37556 or sp_Q02169_Q02169

13. 2'-Deoxyinosine-5'-triphosphate pyrophosphohydrolase, EC 3.6.1.23, 3.6.1.9, 3.6.1.19
   H2O + dITP → PPi + 2 H+ + dIMP  (cytosol)
   Genes: sp_O31801_O31801 or sp_O34919_O34919 or sp_P37556_P37556 or sp_Q02169_Q02169

14. Dinucleotide nucleotidohydrolase, EC 3.6.1.23, 3.6.1.9, 3.6.1.19
   H2O + Dinucleotide → 2 Mononucleotide  (cytosol)
   Genes: sp_O31801_O31801 or sp_O34919_O34919 or sp_P37556_P37556 or sp_Q02169_Q02169

15. inosine triphosphate pyrophosphatase, EC 3.6.1.23, 3.6.1.9, 3.6.1.19
   H2O + 6-Thioinosine-5'-triphosphate → PPi + H+ + 6-Thioinosine 5'-monophosphate  (cytosol)
   Genes: sp_O31801_O31801 or sp_O34919_O34919 or sp_P37556_P37556 or sp_Q02169_Q02169

Genes: sp_O31801_O31801, sp_O34919_O34919, sp_P37556_P37556, sp_Q02169_Q02169

Subsystem: pyrimidine deoxyribonucleotides dephosphorylation